De Novo Triacylglycerol Biosynthesis TG(14:0/14:0/18:0) (SMP0087920, PW088939)

Organism: Rattus norvegicus
Category: Metabolic

Summary:
A triglyceride (TG, triacylglycerol, TAG, or triacylglyceride) is an ester derived from glycerol and three fatty acids. Triglycerides are the main constituents of body fat in humans and other animals, as well as vegetable fat. They are also present in the blood to enable the bidirectional transference of adipose fat and blood glucose from the liver, and are a major component of human skin oils (Wikipedia). De novo biosynthesis of triglycerides is also known as the phosphatidic acid pathway, and it is mainly associated with the liver and adipose tissue. All membrane-localized enzymes are coloured dark green in the image. First, dihydroxyacetone phosphate (or glycerone phosphate) from glycolysis is used by the cytosolic enzyme glycerol-3-phosphate dehydrogenase [NAD(+)] to synthesize sn-glycerol 3-phosphate. Second, the mitochondrial outer membrane enzyme glycerol-3-phosphate acyltransferase esterifies an acyl-group to the sn-1 position of sn-glycerol 3-phosphate to form 1-acyl-sn-glycerol 3-phosphate (lysophosphatidic acid or LPA). The next three steps are localized to the endoplasmic reticulum membrane. The enzyme 1-acyl-sn-glycerol-3-phosphate acyltransferase converts LPA into phosphatidic acid (1,2-diacyl-sn-glycerol 3-phosphate) by esterifying an acyl-group to the sn-2 position of the glycerol backbone. Next, magnesium-dependent phosphatidate phosphatase catalyzes the conversion of phosphatidic acid into diacylglycerol. Last, the enzyme diacylglycerol O-acyltransferase synthesizes triacylglycerol from diacylglycerol and a fatty acyl-CoA.

Reactions:
1. NADH + Dihydroxyacetone phosphate + Hydrogen Ion => NAD + Glycerol 3-phosphate; catalysed by Glycerol-3-phosphate dehydrogenase [NAD(+)], cytoplasmic (Gpd1l)
2. Tetradecanoyl-CoA + Glycerol 3-phosphate => Coenzyme A + LPA(14:0/0:0); catalysed by Glycerol-3-phosphate acyltransferase 2, mitochondrial (Gpat2)
3. Transport: LPA(14:0/0:0) [Mitochondrial Outer Membrane] => LPA(14:0/0:0) [Endoplasmic Reticulum Membrane]
4. LPA(14:0/0:0) + Tetradecanoyl-CoA => Coenzyme A + PA(14:0/14:0); catalysed by 1-acylglycerol-3-phosphate O-acyltransferase 1
5. PA(14:0/14:0) + Water => DG(14:0/14:0/0:0) + Phosphate; catalysed by Lipin 2
6. DG(14:0/14:0/0:0) + Stearoyl-CoA => Coenzyme A + TG(14:0/14:0/18:0); catalysed by Diacylglycerol O-acyltransferase (Dgat1)

Linked pathways:
Glycolysis via Dihydroxyacetone phosphate

Proteins:
Glycerol-3-phosphate dehydrogenase [NAD(+)] (Gpd1l, D3ZAP9); Glycerol-3-phosphate acyltransferase 2, mitochondrial (Gpat2, D3ZI76); 1-acylglycerol-3-phosphate O-acyltransferase 1; Lipin 2; Diacylglycerol O-acyltransferase 1 (Dgat1, Q9ERM3)

Metabolites:
Coenzyme A; DG(14:0/14:0/0:0); Dihydroxyacetone phosphate; Glycerol 3-phosphate; Hydrogen Ion; LPA(14:0/0:0); NAD; NADH; PA(14:0/14:0); Phosphate; Stearoyl-CoA; TG(14:0/14:0/18:0); Tetradecanoyl-CoA; Water